AGORA2 Faecalibacterium cf ERR1022328: Fatty acid oxidation
Organism: Faecalibacterium cf ERR1022328
8 reactions and 4 genes.

1. acetyl-CoA C-acyltransferase (butanoyl-CoA) (r), EC 2.3.1.16
   Acetyl-CoA + Butanoyl-CoA <-> 3-Oxohexanoyl-CoA + CoA  (cytosol)
   Genes: ERR1022328.contigs.RAST.CDS.2640 or ERR1022328.contigs.RAST.CDS.2640

2. acetyl-CoA C-acyltransferase (hexanoyl-CoA) (r), EC 2.3.1.16
   Acetyl-CoA + Hexanoyl-CoA (n-C6:0CoA) <-> 3-Oxooctanoyl-CoA + CoA  (cytosol)
   Genes: ERR1022328.contigs.RAST.CDS.2640

3. acetyl-CoA C-acyltransferase (octanoyl-CoA) (r), EC 2.3.1.16
   Acetyl-CoA + Octanoyl-CoA (n-C8:0CoA) <-> 3-Oxodecanoyl-CoA + CoA  (cytosol)
   Genes: ERR1022328.contigs.RAST.CDS.2640

4. acetyl-CoA C-acyltransferase (decanoyl-CoA) (r), EC 2.3.1.16
   Acetyl-CoA + Decanoyl-CoA (n-C10:0CoA) <-> 3-Oxododecanoyl-CoA + CoA  (cytosol)
   Genes: ERR1022328.contigs.RAST.CDS.2640

5. acetyl-CoA C-acyltransferase (dodecanoyl-CoA) (r), EC 2.3.1.16
   Acetyl-CoA + Dodecanoyl-CoA (n-C12:0CoA) <-> 3-Oxotetradecanoyl-CoA + CoA  (cytosol)
   Genes: ERR1022328.contigs.RAST.CDS.2640

6. acetyl-CoA C-acyltransferase (tetradecanoyl-CoA) (r), EC 2.3.1.16
   Acetyl-CoA + Tetradecanoyl-CoA (n-C14:0CoA) <-> 3-oxopalmitoyl-CoA(4-) + CoA  (cytosol)
   Genes: ERR1022328.contigs.RAST.CDS.2640

7. Acetyl Coenzyme A Acp Transacylase, EC 2.3.1.38
   acyl carrier protein + Acetyl-CoA <-> Acetyl-ACP + CoA  (cytosol)
   Genes: ERR1022328.contigs.RAST.CDS.471 and ERR1022328.contigs.RAST.CDS.466

8. Malonyl Coenzyme A-Acp Transacylase, EC 2.3.1.85
   acyl carrier protein + Malonyl-CoA <-> CoA + Malonyl-[acyl-carrier protein]  (cytosol)
   Genes: ERR1022328.contigs.RAST.CDS.468

Genes: ERR1022328.contigs.RAST.CDS.2640, ERR1022328.contigs.RAST.CDS.471, ERR1022328.contigs.RAST.CDS.466, ERR1022328.contigs.RAST.CDS.468